Alanine and Aspartate Metabolism in Escherichia coli str. K-12 substr. MG1655
Subsystem of OptFlux repository model iJO1366, a genome-scale metabolic model of Escherichia coli str. K-12 substr. MG1655. It holds 9 reactions and 12 genes.

1. alanine racemase, EC 5.1.1.1
   L-Alanine <=> D-Alanine  (cytoplasm)
   Genes: dadX [b1190] or alr [b4053]

2. D-Amino acid dehydrogenase, EC 1.4.99.1
   D-Alanine + FAD + H2O => FADH2 + Ammonium + Pyruvate  (cytoplasm)
   Genes: dadA [b1189]

3. L-alanine transaminase, EC 2.6.1.2
   2-Oxoglutarate + L-Alanine <=> L-Glutamate + Pyruvate  (cytoplasm)
   Genes: alaA [b2290] or alaC [b2379]

4. aspartate transaminase, EC 2.6.1.1
   2-Oxoglutarate + L-Aspartate <=> L-Glutamate + Oxaloacetate  (cytoplasm)
   Genes: aspC [b0928]

5. L-asparaginase, EC 3.5.1.1
   L-Asparagine + H2O => L-Aspartate + Ammonium  (periplasm)
   Genes: ansB [b2957]

6. L-asparaginase, EC 3.5.1.1
   L-Asparagine + H2O => L-Aspartate + Ammonium  (cytoplasm)
   Genes: ansA [b1767] or iaaA [b0828]

7. asparagine synthase (glutamine-hydrolysing), EC 6.3.5.4
   L-Aspartate + ATP + L-Glutamine + H2O => AMP + L-Asparagine + L-Glutamate + H+ + Diphosphate  (cytoplasm)
   Genes: asnB [b0674]

8. asparagine synthetase, EC 6.3.1.1
   L-Aspartate + ATP + Ammonium => AMP + L-Asparagine + H+ + Diphosphate  (cytoplasm)
   Genes: asnA [b3744]

9. L-aspartase, EC 4.3.1.1
   L-Aspartate => Fumarate + Ammonium  (cytoplasm)
   Genes: aspA [b4139]

Genes: dadX, alr, alaA, alaC, ansA, iaaA, ansB, asnB, asnA, aspA, aspC, dadA